One subsystem of 1852370.3 (emmamglass/ProbioticsAndWomensHealth), a genome-scale metabolic model of Prevotellamassilia timonensis: 4 reactions and 1 gene.
The model file names no subsystems; reactions are grouped by the subsystem or pathway that their identifiers have in BiGG, VMH, KEGG or MetaCyc, so a group may be only a fragment of its pathway.

- Limonene + NADPH + O2 + H+ => (-)-trans-Carveol + H2O + NADP in the cytosol. (-)-Limonene,NADPH:oxygen oxidoreductase (6-hydroxylating) (EC 1.14.13.48), encoded by ag:AAC25032.
- NADP + (-)-trans-Carveol <=> Carvol + NADPH + H+ in the cytosol. Carveol Dehydrogenase (EC 1.1.1.243), encoded by ag:AAC25032.
- NADPH + O2 + H+ + Limonene => Perillyl alcohol + H2O + NADP in the cytosol. (-)-Limonene,NADPH:oxygen oxidoreductase (7-hydroxylating) (EC 1.14.13.49), encoded by ag:AAC25032.
- H2O + Geranyldiphosphate <=> Fenchyl alcohol + PPi + H+ in the cytosol. Geranyl-Diphosphate Diphosphate-Lyase [Cyclizing, (-)-Endo-Fenchol-Forming] (EC 4.2.3.10), no gene assigned.

Subsystem: Monoterpenoid biosynthesis